Streptomycin biosynthesis in an organism or community that the file does not name
Subsystem of M_xanthus_model_V5_5 (BondonMickael/M_xanthus-E_coli-Predation), a genome-scale metabolic model of an organism or community that the file does not name. It holds 7 reactions and 8 genes.
The model file names no subsystems; reactions are grouped by the subsystem or pathway that their identifiers have in BiGG, VMH, KEGG or MetaCyc, so a group may be only a fragment of its pathway.

reaction | equation | compartment | EC | gene rule | PMID
rxn01675_c: dTTP:alpha-D-glucose-1-phosphate thymidylyltransferase | TTP + Glucose-1-phosphate <=> dTDPglucose + PPi | cytosol | 2.7.7.24 | MXAN_4611 | -
rxn01997_c: dTDPglucose 4,6-hydro-lyase | dTDPglucose => dTDP-4-oxo-6-deoxy-D-glucose + H2O | cytosol | 4.2.1.46 | MXAN_4613 | -
rxn02000_c: dTDP-4-dehydro-6-deoxy-D-glucose 3,5-epimerase | dTDP-4-oxo-6-deoxy-D-glucose <=> dTDP-4-oxo-L-rhamnose | cytosol | 5.1.3.13 | MXAN_4610 | -
rxn02003_c: dTDP-6-deoxy-L-mannose:NADP+ 4-oxidoreductase | dTDP-rhamnose + NADP <=> dTDP-4-oxo-L-rhamnose + H+ + NADPH | cytosol | 1.1.1.133 | MXAN_4612 | -
rxn00216_c: ATP:D-glucose 6-phosphotransferase | ATP + D-Glucose => ADP + D-glucose-6-phosphate + H+ | cytosol | 2.7.1.2, 2.7.1.1 | MXAN_6497 and MXAN_1039 | -
rxn05072_c: 1D-myo-inositol-3-phosphate lyase (isomerizing) | D-glucose-6-phosphate <=> Inositol 3-phosphate | cytosol | 5.5.1.4 | MXAN_0452 | -
rxn00883_c: 1D-myo-Inositol 3-phosphate phosphohydrolase [c] | H2O + Inositol 3-phosphate => L-Inositol + Phosphate | cytosol | 3.1.3.25 | MXAN_1914 | -

Genes: MXAN_4610, MXAN_4613, MXAN_4611, MXAN_1914, MXAN_0452, MXAN_6497, MXAN_1039, MXAN_4612